blankName (saezlab/metabo-usecases): Carnitine shuttle (peroxisomal)
Organism: an organism or community that the file does not name
8 reactions and 7 genes.

1. MAR03027
   L-carnitine [cytosol] + malonyl-carnitine [peroxisome] <=> L-carnitine [peroxisome] + malonyl-carnitine [cytosol]
   Evidence: PMID 14598172, 18406340, 6361812, 8132483, 1735445, 1988962, 2351134, 2355017, 7892212
   MetaNetX MNXR105420

2. palmitoyl-CoA:L-carnitine O-palmitoyltransferase (MAR03028), EC 2.3.1.21
   CoA + malonyl-carnitine <=> L-carnitine + malonyl-CoA  (peroxisome)
   Genes: Cpt1a or Cpt1b or Cpt1c
   Evidence: PMID 1735445, 1988962, 2355017, 6361812, 7892212
   Rhea 12661; KEGG R01923; MetaNetX MNXR105343, MNXR107232

3. MAR03029
   L-carnitine [cytosol] + O-acetylcarnitine [peroxisome] <=> L-carnitine [peroxisome] + O-acetylcarnitine [cytosol]
   Genes: Crat
   Evidence: PMID 14598172, 1735445, 18406340, 1988962, 2351134, 2355017, 6361812, 7892212, 8132483
   MetaNetX MNXR96898

4. Acetyl-CoA:carnitine O-acetyltransferase (MAR03030), EC 2.3.1.7
   CoA + O-acetylcarnitine <=> acetyl-CoA + L-carnitine  (peroxisome)
   Genes: Crat
   Evidence: PMID 2351134, 12562770, 14598172, 2351134, 6361812, 8132483
   Rhea 21136; KEGG R02396; MetaNetX MNXR96926

5. MAR03033
   L-carnitine [cytosol] + L-octanoylcarnitine [peroxisome] <=> L-carnitine [peroxisome] + L-octanoylcarnitine [cytosol]
   Genes: Slc25a20 or Slc25a29
   Evidence: PMID 14598172, 18406340, 6361812, 8132483, 1735445, 1988962, 2351134, 2355017, 7892212
   MetaNetX MNXR105416

6. Octanoyl-CoA:L-carnitine O-octanoyltransferase (MAR03034), EC 2.3.1.137
   CoA + L-octanoylcarnitine <=> L-carnitine + octanoyl-CoA  (peroxisome)
   Genes: Crot
   Evidence: PMID 1735445, 1988962, 2355017, 6361812, 7892212
   Rhea 17177; KEGG R03779; MetaNetX MNXR108416, MNXR96425

7. MAR03035
   L-carnitine [cytosol] + O-propanoylcarnitine [peroxisome] <=> L-carnitine [peroxisome] + O-propanoylcarnitine [cytosol]
   Genes: Slc25a20 or Slc25a29
   MetaNetX MNXR96897

8. MAR03037, EC 2.3.1.137
   CoA + O-propanoylcarnitine <=> L-carnitine + propanoyl-CoA  (peroxisome)
   Genes: Crat
   Evidence: PMID 2351134, 12562770
   MetaNetX MNXR124918

Genes: Cpt1a, Cpt1b, Cpt1c, Crat, Slc25a20, Slc25a29, Crot